Valine, leucine, and isoleucine metabolism in Escherichia coli TX1999
Subsystem of AGORA2 Escherichia coli TX1999, a genome-scale metabolic model of Escherichia coli TX1999, version 2.01. It holds 29 reactions and 30 genes.

reaction | equation | compartment | EC | gene rule | PMID
ACOADH2: acyl-CoA dehydrogenase (Isobutiryl-CoA) | 2 isobutyryl-CoA(4-) + O2 -> 2 2-Methylprop-2-enoyl-CoA + 2 H2O | cytosol | 1.3.8.1 | BC80_RS22310 | -
DHAD1: dihydroxy-acid dehydratase (2,3-dihydroxy-3-methylbutanoate) | (R)-2,3-Dihydroxy-3-methylbutanoate -> 3-methyl-2-oxobutanoate + H2O | cytosol | 4.2.1.9 | 670903.3.4381.peg or 670903.3.4382.peg | -
3MOBS: 3-methyl-2-oxobutanoate synthase | 3-Carboxy-3-hydroxy-4-methylpentanoate + CoA + H+ <-> 3-methyl-2-oxobutanoate + Acetyl-CoA + H2O | cytosol | 2.3.3.13, 4.1.3.12 | 670903.3.37.peg | -
VALTA: Valine Transaminase | 2-Oxoglutarate + L-valine <-> 3-methyl-2-oxobutanoate + L-glutamate | cytosol | 2.6.1.42, 2.6.1.6 | 670903.3.4380_18.peg | -
VPAMTr: Valine-pyruvate aminotransferase, reversible | Pyruvate + L-valine <-> 3-methyl-2-oxobutanoate + L-alanine | cytosol | 2.6.1.66 | 670903.3.4096.peg | -
ILETA: Isoleucine Transaminase | 2-Oxoglutarate + L-isoleucine <-> 3-methyl-2-oxopentanoate + L-glutamate | cytosol | 2.6.1.42 | 670903.3.4380_18.peg | -
OIVD3: 2-oxoisovalerate dehydrogenase (acylating; 3-methyl-2-oxopentanoate) | 3-methyl-2-oxopentanoate + CoA + NAD+ -> 2-methylbutanoyl-CoA(4-) + CO2 + NADH | cytosol | 1.2.1.25 | - | -
ACOAD20: (S)-2-methylbutanoyl-CoA:oxygen 2,3-oxidoreductase | 2 2-methylbutanoyl-CoA(4-) + O2 -> 2 2-methylcrotonoyl-CoA(4-) + 2 H2O | cytosol | 1.3.8.1 | BC80_RS22310 | -
LEUTA: Leucine Transaminase | 2-Oxoglutarate + L-leucine <-> 4-methyl-2-oxopentanoate + L-glutamate | cytosol | 2.6.1.42, 2.6.1.6, 2.6.1.67 | 670903.3.4380_18.peg | -
OIVD1r: 2-oxoisovalerate dehydrogenase (acylating; 4-methyl-2-oxopentaoate) | 4-methyl-2-oxopentanoate + CoA + NAD+ <-> CO2 + Isovaleryl-CoA + NADH | cytosol | 1.2.1.25 | - | -
HIBD: 3 hydroxyisobutyrate dehydrogenase | 3-hydroxy-2-methylpropanoate + NAD+ -> 2-methyl-3-oxopropanoate + H+ + NADH | cytosol | 1.1.1.31 | BC80_RS03555 or BC80_RS11325 | -
IPMD2: (2R,3S)-3-methylmalate:NAD+ oxidoreductase | D-erythro-3-Methylmalate + NAD+ -> 2-Oxobutanoate + CO2 + NADH | cytosol | - | 670903.3.36.peg | -
ACHBPL: (S)-2-Aceto-2-hydroxybutanoate pyruvate-lyase (carboxylating) | 2-Oxobutanoate + Hydroxy ethyl Thiamin diphosphate <-> (S)-2-Aceto-2-hydroxybutanoate + Thiamine diphosphate | cytosol | 2.2.1.6 | 670903.3.41_6.peg or 670903.3.42_7.peg or 670903.3.4217_7.peg or 670903.3.4218_6.peg or 670903.3.4378_6.peg or 670903.3.4379_7.peg | -
2AHBUTI: (S)-2-Aceto-2-hydroxybutanoate isomerase | (S)-2-Aceto-2-hydroxybutanoate <-> (R)-3-Hydroxy-3-methyl-2-oxopentanoate | cytosol | 1.1.1.86, 5.4.99.3 | BC80_RS03890 | -
23DHMPO: (R)-2,3-Dihydroxy-3-methylpentanoate:NADP+ oxidoreductase | (R)-2,3-Dihydroxy-3-methylpentanoate + NADP+ <-> (R)-3-Hydroxy-3-methyl-2-oxopentanoate + H+ + NADPH | cytosol | 1.1.1.86 | BC80_RS03890 | -
KARA2: ketol-acid reductoisomerase (2-Acetolactate) | (S)-2-Aceto-2-hydroxybutanoate + H+ + NADPH <-> (R)-2,3-Dihydroxy-3-methylpentanoate + NADP+ | cytosol | 1.1.1.86 | 670903.3.4385.peg | -
DHAD2: Dihydroxy-acid dehydratase (2,3-dihydroxy-3-methylpentanoate) | (R)-2,3-Dihydroxy-3-methylpentanoate -> 3-methyl-2-oxopentanoate + H2O | cytosol | 4.2.1.9 | 670903.3.4381.peg or 670903.3.4382.peg | -
ACLS_a: pyruvatethiamin diphosphate acetaldehydetransferase | H+ + Pyruvate + Thiamine diphosphate -> CO2 + Hydroxy ethyl Thiamin diphosphate | cytosol | 2.2.1.6 | ((BC80_RS03915 or BC80_RS04575 or BC80_RS23120) and (BC80_RS04580 or BC80_RS03910 or BC80_RS23115)) or BC80_RS22950 | -
ACLS_b: 2-Acetolactate pyruvate-lyase (carboxylating) | (S)-2-Acetolactate + Thiamine diphosphate <-> Hydroxy ethyl Thiamin diphosphate + Pyruvate | cytosol | 2.2.1.6 | 670903.3.41_6.peg or 670903.3.42_7.peg or 670903.3.4217_7.peg or 670903.3.4218_6.peg or 670903.3.4378_6.peg or 670903.3.4379_7.peg | -
LPAMS: Lipoamide synthase | S-Acetyldihydrolipoamide + Thiamine diphosphate -> Hydroxy ethyl Thiamin diphosphate + lipoamide | cytosol | 1.2.4.1 | BC80_RS22950 | -
IPMDr: 3-isopropylmalate dehydrogenase (EC 1.1.1.85) | 3-Carboxy-2-hydroxy-4-methylpentanoate + NAD+ <-> 3-Carboxy-4-methyl-2-oxopentanoate + H+ + NADH | cytosol | 1.1.1.85 | 670903.3.36.peg | -
OMCDC: 2-Oxo-4-methyl-3-carboxypentanoate decarboxylation | 3-Carboxy-4-methyl-2-oxopentanoate + H+ -> 4-methyl-2-oxopentanoate + CO2 | cytosol | 1.1.1.85 | - | -
IPPMIa: 3-isopropylmalate dehydratase | 3-Carboxy-2-hydroxy-4-methylpentanoate <-> 2-Isopropylmaleate + H2O | cytosol | 4.2.1.33 | 670903.3.34_16.peg or 670903.3.35_15.peg | -
IPPMIb: 2-isopropylmalate hydratase | 2-Isopropylmaleate + H2O <-> 3-Carboxy-3-hydroxy-4-methylpentanoate | cytosol | 4.2.1.33 | 670903.3.34_16.peg or 670903.3.35_15.peg | -
KARA1: ketol-acid reductoisomerase (2,3-dihydroxy-3-methylbutanoate) | (R)-2,3-Dihydroxy-3-methylbutanoate + NADP+ <-> (S)-2-Acetolactate + H+ + NADPH | cytosol | 1.1.1.86 | 670903.3.4385.peg | -
ALACI: (S)-2-Acetolactate isomerase | (S)-2-Acetolactate <-> 2-Oxo-3-hydroxyisovalerate | cytosol | 5.4.99.3, 1.1.1.86 | 670903.3.4385.peg | -
KARA3: ketol-acid reductoisomerase (2,3-dihydroxy-3-methylbutanoate) | (R)-2,3-Dihydroxy-3-methylbutanoate + NADP+ <-> 2-Oxo-3-hydroxyisovalerate + H+ + NADPH | cytosol | 1.1.1.86 | 670903.3.4385.peg | -
MACCOAT: 2-Methylacetyl-CoA thiolase | 2-methylacetoacetyl-CoA(4-) + CoA -> Acetyl-CoA + Propanoyl-CoA | cytosol | 2.3.1.16 | BC80_RS11320 or BC80_RS03560 or BC80_RS11865 | -
MMCD: Methylmalonyl Coenzyme A Decarboxylase | H+ + (S)-methylmalonyl-CoA(5-) -> CO2 + Propanoyl-CoA | cytosol | 4.1.1.9 | BC80_RS08510 | -